Cysteine Metabolism in an organism or community that the file does not name
Subsystem of LrGG_Model (egreen18/LrGG_GEM), a genome-scale metabolic model of an organism or community that the file does not name. It holds 13 reactions and 10 genes.
The model file names no subsystems; reactions are grouped by the subsystem or pathway that their identifiers have in BiGG, VMH, KEGG or MetaCyc, so a group may be only a fragment of its pathway.

1. Alanyl aminopeptidase (cys-gly), EC 3.4.13.18
   H2O + Cys-Gly -> L-Cysteine + Glycine  (cytosol)
   Genes: lcl_NC_013198_1_prot_WP_014569157_1_541 or lcl_NC_013198_1_prot_WP_014569595_1_1264
   Note: BioCyc: META:RXN-6622
BioPath Reaction: RXN00091
MetaNetX (MNX) Equation: MNXR718
RHEA: 28783;28784;28785;28786
KEGG Reaction: R00899

2. Cysteine synthase  Thiosulfate, EC 2.5.1.47, 2.5.1.49, 4.2.99.8
   O-Acetyl-L-serine + Thiosulfate + Reduced thioredoxin <-> H+ + Sulfite + L-Cysteine + Acetate + Oxidized thioredoxin  (cytosol)
   Genes: lcl_NC_013198_1_prot_WP_005684226_1_554

3. Cysteine Desulfhydrase, EC 4.4.1.8
   H2O + L-Cysteine -> Ammonium + Pyruvate + Hydrogen sulfide  (cytosol)
   Genes: lcl_NC_013198_1_prot_WP_014569171_1_557
   Note: MetaNetX (MNX) Equation: MNXR82085

4. Cysteine synthase, EC 2.5.1.65
   O-Acetyl-L-serine + Hydrogen sulfide -> H+ + L-Cysteine + Acetate  (cytosol)
   Genes: lcl_NC_013198_1_prot_WP_005684226_1_554
   Note: BioCyc: META:ACSERLY-RXN
BioPath Reaction: RXN00245
MetaNetX (MNX) Equation: MNXR30965
KEGG Reaction: R00897
RHEA: 14829;14830;14831;14832
UniPathway Reaction: UCR00897;UER00200

5. Cysteine desulfurase
   L-Cysteine -> L-Alanine + Sulfur  (cytosol)
   Genes: lcl_NC_013198_1_prot_WP_014569595_1_1264
   Note: MetaNetX (MNX) Equation: MNXR82086

6. Cysteine synthase, EC 2.5.1.47, 2.5.1.65
   O-Acetyl-L-serine + Hydrogen sulfide -> H+ + L-Cysteine + Acetate  (cytosol)
   Genes: lcl_NC_013198_1_prot_WP_005684226_1_554

7. Sulfite reductase  NADPH2, EC 1.8.1.2
   3 H2O + 3 NADP+ + Hydrogen sulfide <-> 5 H+ + 3 NADPH + Sulfite  (cytosol)
   Genes: lcl_NC_013198_1_prot_WP_005685786_1_1011
   Note: BioCyc: META:SULFITE-REDUCT-RXN
BioPath Reaction: RXN00531
MetaNetX (MNX) Equation: MNXR84247
KEGG Reaction: R00858
RHEA: 13801;13802;13803;13804
UniPathway Reaction: UCR00858;UER00207

8. Sulfate adenyltransferase, EC 2.7.7.4
   ATP + H2O + GTP + Sulfate -> Phosphate + Diphosphate + GDP + Adenosine 5'-phosphosulfate  (cytosol)
   Genes: lcl_NC_013198_1_prot_WP_005685646_1_1304 or lcl_NC_013198_1_prot_WP_005692094_1_2430
   Note: MetaNetX (MNX) Equation: MNXR69878

9. Adenylyl-sulfate kinase, EC 2.7.1.25
   ATP + Adenosine 5'-phosphosulfate -> ADP + H+ + 3'-Phosphoadenylyl sulfate  (cytosol)
   Genes: lcl_NC_013198_1_prot_WP_015765007_1_2005
   Note: BioCyc: META:ADENYLYLSULFKIN-RXN
BioPath Reaction: RXN01225
MetaNetX (MNX) Equation: MNXR513
KEGG Reaction: R00509
RHEA: 24152;24153;24154;24155
UniPathway Reaction: UCR00509;UER00205

10. Phosphoadenylyl-sulfate reductase (thioredoxin), EC 1.8.4.8
   3'-Phosphoadenylyl sulfate + Reduced thioredoxin -> 2 H+ + Adenosine 3',5'-bisphosphate + Sulfite + Oxidized thioredoxin  (cytosol)
   Genes: lcl_NC_013198_1_prot_WP_005688226_1_306
   Note: BioCyc: META:1.8.4.8-RXN
KEGG Reaction: R02021
UniPathway Reaction: UCR02021;UER00206
MetaNetX (MNX) Equation: MNXR83571

11. 3',5'-bisphosphate nucleotidase, EC 3.1.3.7
   H2O + Adenosine 3',5'-bisphosphate -> Phosphate + AMP  (cytosol)
   Note: RHEA: 10040;10041;10042;10043
BioCyc: META:325-BISPHOSPHATE-NUCLEOTIDASE-RXN
MetaNetX (MNX) Equation: MNXR965
KEGG Reaction: R00188

12. Serine O-acetyltransferase, EC 2.3.1.30
   Acetyl-CoA + L-Serine <-> CoA + O-Acetyl-L-serine  (cytosol)
   Genes: lcl_NC_013198_1_prot_WP_005685914_1_1463
   Note: BioCyc: META:SERINE-O-ACETTRAN-RXN
BioPath Reaction: RXN01325
MetaNetX (MNX) Equation: MNXR4808
KEGG Reaction: R00586
RHEA: 24560;24561;24562;24563
UniPathway Reaction: UCR00586;UER00199

13. O-acetyl-L-serine sulfhydrylase, EC 2.5.1.47
   O-Acetyl-L-serine + Thiosulfate -> Acetate + S-Sulfo-L-cysteine  (cytosol)
   Genes: lcl_NC_013198_1_prot_WP_005684226_1_554
   Note: RHEA: 30891;30892;30893;30894
BioCyc: META:SULFOCYS-RXN
MetaNetX (MNX) Equation: MNXR1354
KEGG Reaction: R03132

Genes: lcl_NC_013198_1_prot_WP_015765007_1_2005, lcl_NC_013198_1_prot_WP_005684226_1_554, lcl_NC_013198_1_prot_WP_014569157_1_541, lcl_NC_013198_1_prot_WP_014569595_1_1264, lcl_NC_013198_1_prot_WP_014569171_1_557, lcl_NC_013198_1_prot_WP_005688226_1_306, lcl_NC_013198_1_prot_WP_005685646_1_1304, lcl_NC_013198_1_prot_WP_005692094_1_2430, lcl_NC_013198_1_prot_WP_005685914_1_1463, lcl_NC_013198_1_prot_WP_005685786_1_1011